Propanoate metabolism in Enterococcus faecalis ATCC 19433
Subsystem of AGORA2 Enterococcus faecalis ATCC 19433, a genome-scale metabolic model of Enterococcus faecalis ATCC 19433, version 2.01. It holds 9 reactions and 15 genes.

- 2-Hydroxybutyrate + Nicotinamide adenine dinucleotide <=> 2-Oxobutanoate + proton + Nicotinamide adenine dinucleotide - reduced in the cytosol. 2-Hydroxybutyrate:NAD+ Oxidoreductase (EC 1.1.1.27), encoded by WMC_RS06090 or WMC_RS04575 or WP_002358635.1 or WP_025189128.1.
- 2-Oxobutanoate + Coenzyme A => Formate + Propanoyl-CoA in the cytosol. 2-Oxobutanoate formate lyase (EC 2.3.1.54), encoded by WMC_RS10605.
- hydrogenphosphate + Propanoyl-CoA => Coenzyme A + Propanoyl phosphate in the cytosol. Phosphate acetyltransferase (EC 2.3.1.8), encoded by WMC_RS07505 or WP_002355836.1.
- ADP + Propanoyl phosphate <=> ATP + Propionate in the cytosol. Propionate kinase (EC 2.7.2.1), encoded by WP_002357064.1 or WMC_RS12230.
- (S)-methylmalonyl-CoA(5-) + Pyruvate <=> Oxaloacetate + Propanoyl-CoA in the cytosol. S 2 Methyl 3 oxopropanoyl CoA pyruvate carboxyltransferase, encoded by WMC_RS11110 or WP_002357411.1.
- Malonyl-CoA + Pyruvate <=> Acetyl-CoA + Oxaloacetate in the cytosol. Malonyl CoA pyruvate carboxytransferase, encoded by WMC_RS11110 or WP_002357411.1.
- Acetoacetate + ATP + Coenzyme A => Acetoacetyl-CoA + AMP + Diphosphate in the cytosol. Acetoacetyl Coenzyme A:Acetate Coa-Transferase (EC 6.2.1.16), encoded by WMC_RS05415 and unknown gene.
- ATP + proton + Isobutyrate, 2-Methylpropanoate <=> 2-Methylpropanoyl phosphate + ADP in the cytosol. ATP:branched-chain-fatty-acid 1-phosphotransferase, encoded by WP_010708960.1.
- Coenzyme A + 3-oxopropanoate + Nicotinamide adenine dinucleotide phosphate <=> proton + Malonyl-CoA + Nicotinamide adenine dinucleotide phosphate - reduced in the cytosol. 3-Oxopropanoate:NADP+ oxidoreductase (decarboxylating, CoA-acetylating), encoded by WP_002381968.1 or WMC_RS08780.